Pathway: Styrene degradation - Pseudomonas sp. NyZ201
KEGG pathway psny00643
Organism: Pseudomonas sp. NyZ201 (Prokaryotes > Bacteria > other Gammaproteobacteria > Pseudomonas)
Genes are placed on KEGG's reference pathway by orthology. The organism may not use every step.
Only part of this genome's gene assignments is listed here.
Class: Metabolism > Xenobiotics biodegradation and metabolism

[Reactions]
Homogentisate => 4-Maleylacetoacetate. Homogentisate + Oxygen <=> 4-Maleylacetoacetate (R02519, EC 1.13.11.5). Catalysed by homogentisate 1,2-dioxygenase: hmgA (ACPFMA_04880).
4-Maleylacetoacetate <=> 4-Fumarylacetoacetate (R03181, EC 5.2.1.2). Catalysed by maleylacetoacetate isomerase: maiA (ACPFMA_04890).
4-Fumarylacetoacetate => Fumarate + Acetoacetate. Acetoacetate + Fumarate <=> 4-Fumarylacetoacetate + H2O (R01364, EC 3.7.1.2). Catalysed by fumarylacetoacetase: fahA (ACPFMA_04885).
Acrylonitrile => Acrylamide. Acrylamide <=> Acrylonitrile + H2O (R05379, EC 4.2.1.84). Catalysed by nitrile hydratase subunit alpha: nthA (ACPFMA_11835); nitrile hydratase subunit beta: nthB (ACPFMA_11840).
Acrylamide => Acrylic acid. Acrylic acid + Ammonia <=> Acrylamide + H2O (R05551, EC 3.5.1.4). Catalysed by amidase: ACPFMA_11830.
Phenylacetonitrile => 2-Phenylacetamide. Phenylacetonitrile + H2O <=> 2-Phenylacetamide (R07854, EC 4.2.1.84). Catalysed by nitrile hydratase subunit alpha: nthA; nitrile hydratase subunit beta: nthB.
2-Phenylacetamide => Phenylacetic acid. 2-Phenylacetamide + H2O <=> Phenylacetic acid + Ammonia (R02540, EC 3.5.1.4). Catalysed by amidase: ACPFMA_11830.
Phenylacetonitrile => Phenylacetic acid. Phenylacetonitrile + 2 H2O <=> Phenylacetic acid + Ammonia (R07855, EC 3.5.5.1). Catalysed by nitrilase: ACPFMA_14010.
